One subsystem of Path2Models BMID000000140675, a genome-scale metabolic model of Bacillus anthracis str. Ames: 6 reactions and 10 genes.
The model assigns no subsystems; reactions are grouped by the KEGG pathway of their KEGG reaction, so a group may be only a fragment of its pathway. Arrows are two-way because the pipeline did not curate directions.

1. R03898, EC 4.2.1.35
   H2O + citraconate(2-) <=> D-erythro-3-methylmalate(2-)  (intracellular)
   Genes: BA_1422 or BA_1423

2. (2R,3S)-3-methylmalate:NAD+ oxidoreductase, EC 1.1.1.85, 1.1.1.n5
   NADH(2-) + CO(2) + 2-oxobutanoate <=> D-erythro-3-methylmalate(2-) + NAD(+)  (intracellular)
   Genes: BA_1421

3. (R)-2-Methylmalate hydro-lyase, EC 4.2.1.35
   H2O + citraconate(2-) <=> D-citramalate(2-)  (intracellular)
   Genes: BA_1422 or BA_1423

4. pyruvate:pyruvate acetaldehydetransferase (decarboxylating), EC 2.2.1.6, 4.1.3.18
   H(+) + 2 pyruvate <=> CO(2) + 2-acetyllactate  (intracellular)
   Genes: BA_0866 or BA_1417 or BA_1418 or BA_1850

5. 2-Acetolactate carboxy-lyase, EC 4.1.1.5
   H(+) + 2-acetyllactate <=> CO(2) + (R)-acetoin  (intracellular)
   Genes: BA_0867

6. Itaconate:CoA ligase (ADP-forming), EC 6.2.1.5
   CoA + itaconate(2-) + ATP <=> itaconyl-CoA(5-) + ADP + phosphate  (intracellular)
   Genes: BA_3973 or BA_3974

Genes: BA_1422, BA_1423, BA_1421, BA_0866, BA_1417, BA_1418, BA_1850, BA_0867, BA_3973, BA_3974

Subsystem: C5-Branched dibasic acid metabolism